AGORA2 Escherichia coli FRIK1996: Fructose and mannose metabolism
Organism: Escherichia coli FRIK1996
33 reactions and 58 genes.

reaction | equation | compartment | EC | gene rule | PMID
ADTLOR: Alditol:NADP+ 1-oxidoreductase | Glycitol + NADP+ ⇌ Aldose + H+ + NADPH | cytosol | - | WP_001186359.1 | -
ALDTLOR: Alditol:NAD+ 1-oxidoreductase | Glycitol + NAD+ ⇌ Aldose + H+ + NADH | cytosol | - | WP_001186359.1 | -
AGOR: alpha-D-Glucose:NADP+ 1-oxidoreductase | NADP+ + D-glucitol ⇌ D-glucose + H+ + NADPH | cytosol | - | WP_001186359.1 | -
XYLI2: xylose isomerase | D-glucose ⇌ D-Fructose | cytosol | 5.3.1.5 | (ECFRIK1996_RS04140 or WP_001149589.1) or (ECFRIK1996_RS01730 or WP_000789986.1) | -
DF2PP: D-Fructose 2-phosphate phosphatase | beta-D-Fructose 2-phosphate + H2O ⇌ D-Fructose + H+ + phosphate | cytosol | - | WP_001302045.1 | -
HEX7: Hexokinase (D-Fructose:ATP) | ATP + D-Fructose → ADP + D-Fructose 6-phosphate + H+ | cytosol | 2.7.1.1, 2.7.1.4 | - | -
ADP1P: ADP:D-fructose-6-phosphate 1-phosphotransferase | ADP + D-Fructose 6-phosphate ⇌ AMP + D-Fructose 1,6-bisphosphate + H+ | cytosol | - | WP_000621641.1 or ECFRIK1996_RS03045 or WP_001300603.1 | -
M1PD: mannitol-1-phosphate 5-dehydrogenase | D-Mannitol 1-phosphate + NAD+ ⇌ D-Fructose 6-phosphate + H+ + NADH | cytosol | 1.1.1.17 | (WP_071525045.1 or WP_000645404.1 or ECFRIK1996_RS04015) or (WP_071525045.1 or WP_000645404.1 or ECFRIK1996_RS04015) | -
MAN6PI: Mannose-6-Phosphate Isomerase | D-Mannose 6-phosphate ⇌ D-Fructose 6-phosphate | cytosol | 5.3.1.8 | WP_001170658.1 or ECFRIK1996_RS11760 or ECFRIK1996_RS11855 or ECFRIK1996_RS14430 | -
SBTPD: sorbitol-6-phosphate dehydrogenase | NAD+ + D-Sorbitol 6-phosphate ⇌ D-Fructose 6-phosphate + H+ + NADH | cytosol | 1.1.1.140 | (ECFRIK1996_RS08440 or ECFRIK1996_RS01755 or WP_001195421.1) or (ECFRIK1996_RS08440 or ECFRIK1996_RS01755 or WP_001195421.1) | -
KHK: Ketohexokinase | ATP + D-Fructose → ADP + D-Fructose 1-phosphate + H+ | cytosol | 2.7.1.3 | ECFRIK1996_RS01990 | -
FBA2: D-Fructose 1-Phosphate D-Glyceraldehyde-3-Phosphate-Lyase | D-Fructose 1-phosphate ⇌ Dihydroxyacetone phosphate + D-Glyceraldehyde | cytosol | 4.1.2.13 | (ECFRIK1996_RS31940 or ECFRIK1996_RS07295) or WP_000440775.1 | -
FCLPA: L-fuculose 1-phosphate aldolase | L-Fuculose 1-phosphate ⇌ Dihydroxyacetone phosphate + (S)-lactaldehyde | cytosol | 4.1.2.17 | ECFRIK1996_RS07955 or ECFRIK1996_RS06340 | -
RMPA: Rhamnulose-1-phosphate aldolase | L-Rhamnulose 1-phosphate ⇌ Dihydroxyacetone phosphate + (S)-lactaldehyde | cytosol | 4.1.2.19 | ECFRIK1996_RS02355 or WP_001179721.1 | -
TRIOK: Triokinase | ATP + D-Glyceraldehyde → ADP + Glyceraldehyde 3-phosphate + H+ | cytosol | 2.7.1.28 | WP_000706350.1 or ECFRIK1996_RS21520 or WP_001301934.1 | -
AMPGPH: alpha-D-mannosyl-3-phosphoglycerate phosphohydrolase | 2-(alpha-D-Mannosyl)-3-phosphoglycerate + H2O ⇌ H+ + 2(alpha-D-Mannosyl)-D-glycerate + phosphate | cytosol | - | WP_001303848.1 | -
ETLPT: ATP:erythritol 4-phosphotransferase | ATP + Erythritol ⇌ ADP + D-Erythritol 4-phosphate | cytosol | - | ECFRIK1996_RS02240 or WP_000136788.1 | -
FBP26: Fructose-2, 6-Bisphosphate 2-Phosphatase | beta-D-fructofuranose 2,6-bisphosphate(4-) + H2O → D-Fructose 6-phosphate + phosphate | cytosol | 3.1.3.46 | ECFRIK1996_RS21710 | -
FCI: L-fucose isomerase | L-fucose ⇌ L-fuculose | cytosol | 5.3.1.25 | WP_001033898.1 or ECFRIK1996_RS07945 | -
FCLK: L-fuculokinase | ATP + L-fuculose → ADP + L-Fuculose 1-phosphate + H+ | cytosol | 2.7.1.51 | WP_000808390.1 or ECFRIK1996_RS07940 | -
FK: Fucokinase | ATP + L-fucose → ADP + L-Fucose 1-phosphate + H+ | cytosol | 2.7.1.52 | ECFRIK1996_RS10800 or WP_000091263.1 | -
HEX4: Hexokinase (D-Mannose:ATP) | ATP + D-Mannose → ADP + H+ + D-Mannose 6-phosphate | cytosol | 2.7.1.1, 2.7.1.7 | - | -
PMANM: Phosphomannomutase | D-Mannose 1-phosphate ⇌ D-Mannose 6-phosphate | cytosol | 5.4.2.8 | ECFRIK1996_RS11765 or ECFRIK1996_RS11860 | -
MAN1PT2: Mannose-1-Phosphate Guanylyltransferase (GDP) | GDP + H+ + D-Mannose 1-phosphate → GDP-alpha-D-mannose(2-) + phosphate | cytosol | 2.7.7.22 | (ECFRIK1996_RS11855 or ECFRIK1996_RS11760) or (ECFRIK1996_RS11855 or ECFRIK1996_RS11760) | -
GMAND: GDP-D-Mannose Dehydratase | GDP-alpha-D-mannose(2-) → GDP-4-dehydro-6-deoxy-alpha-D-mannose(2-) + H2O | cytosol | 4.2.1.47 | WP_000169624.1 or WP_000048190.1 or ECFRIK1996_RS11840 or ECFRIK1996_RS11740 | -
GFUCS: GDP-L-Fucose Synthase | GDP-4-dehydro-6-deoxy-alpha-D-mannose(2-) + H+ + NADPH → GDP-L-fucose(2-) + NADP+ | cytosol | 1.1.1.271 | ECFRIK1996_RS11745 or ECFRIK1996_RS11845 | -
MANA4: Alpha-galactosidase (EC 3.2.1.22) | H2O + mannotriose (beta-1,4) ⇌ D-Galactose + Melibiose | cytosol | 3.2.1.22 | ECFRIK1996_RS01170 | -
MNLP: mannitol 1 phosphatase | H2O + D-Mannitol 1-phosphate → D-Mannitol + phosphate | cytosol | - | ECFRIK1996_RS18530 | -
RMI: L-rhamnose isomerase | L-Rhamnose ⇌ L-Rhamnulose | cytosol | 5.3.1.14 | (WP_001301857.1 or ECFRIK1996_RS02350) or (ECFRIK1996_RS02350 or WP_001301857.1) | -
RMK: rhamnulokinase | ATP + L-Rhamnulose → ADP + H+ + L-Rhamnulose 1-phosphate | cytosol | 2.7.1.5 | WP_000144081.1 or ECFRIK1996_RS02345 | -
SCALDOR: salicylaldehyde:NAD+ oxidoreductase | H2O + NAD+ + Salicylaldehyde ⇌ 2 H+ + NADH + Salicylic acid, o-Hydroxybenzoic acid | cytosol | - | ECFRIK1996_RS04990 or WP_000799956.1 | -
SRBL1PR: L-sorbose 1-phosphate reductase | NADPH + L-Sorbose 1-phosphate ⇌ NADP+ + D-Sorbitol 6-phosphate | cytosol | 1.1.1.- | ECFRIK1996_RS01780 or WP_000858548.1 | -
XYLOR: Xylitol:NADP+ oxidoreductase | NADP+ + xylitol ⇌ H+ + NADPH + aldehydo-D-xylose | cytosol | 1.1.1.179 | WP_001186359.1 | -